# Microbial metabolism in diverse environments - Veillonella rogosae
KEGG pathway vrg01120
Organism: Veillonella rogosae (Prokaryotes > Bacteria > other Bacillota > Veillonella)
Genes are placed on KEGG's reference pathway by orthology. The organism may not use every step.
Class: Pathway map

[Pentose phosphate pathway, non-oxidative phase, fructose-6P => ribose-5P (module M00007, complete in this genome)]
Step 1: D-Fructose 6-phosphate + D-Glyceraldehyde 3-phosphate <=> D-Erythrose 4-phosphate + D-Xylulose 5-phosphate (R01067, EC 2.2.1.1). Catalysed by transketolase: OKW85_05460, OKW85_05465.
Step 2: D-Erythrose 4-phosphate + D-Fructose 6-phosphate <=> Sedoheptulose 7-phosphate + D-Glyceraldehyde 3-phosphate. Sedoheptulose 7-phosphate + D-Glyceraldehyde 3-phosphate <=> D-Erythrose 4-phosphate + D-Fructose 6-phosphate (R08575, EC 2.2.1.2). Catalysed by transaldolase: fsa (OKW85_06910).
Step 3: Sedoheptulose 7-phosphate + D-Glyceraldehyde 3-phosphate <=> D-Ribose 5-phosphate + D-Xylulose 5-phosphate (R01641, EC 2.2.1.1). Catalysed by transketolase: OKW85_05460, OKW85_05465.
Step 4: D-Xylulose 5-phosphate <=> D-Ribulose 5-phosphate. D-Ribulose 5-phosphate <=> D-Xylulose 5-phosphate (R01529, EC 5.1.3.1). Catalysed by ribulose-phosphate 3-epimerase: rpe (OKW85_05185).
Step 5: D-Ribulose 5-phosphate <=> D-Ribose 5-phosphate. D-Ribose 5-phosphate <=> D-Ribulose 5-phosphate (R01056, EC 5.3.1.6). Catalysed by ribose 5-phosphate isomerase B: rpiB (OKW85_03980).

[Phosphate acetyltransferase-acetate kinase pathway, acetyl-CoA => acetate (module M00579, complete in this genome)]
Step 1: Acetyl-CoA <=> Acetyl phosphate. Acetyl-CoA + Orthophosphate <=> CoA + Acetyl phosphate (R00230, EC 2.3.1.8). Catalysed by phosphate acetyltransferase: pta (OKW85_09395).
Step 2: Acetyl phosphate <=> Acetate. ATP + Acetate <=> ADP + Acetyl phosphate (R00315, EC 2.7.2.1). Catalysed by acetate kinase: OKW85_03170.

[Reductive pentose phosphate cycle (Calvin cycle) (module M00165, partly present)]
Step 1: CO2 + D-Ribulose 1,5-bisphosphate <=> 3-Phospho-D-glycerate. Reaction R00024. No gene is listed for this step.
Step 2: 3-Phospho-D-glycerate <=> 3-Phospho-D-glyceroyl phosphate. ATP + 3-Phospho-D-glycerate <=> ADP + 3-Phospho-D-glyceroyl phosphate (R01512, EC 2.7.2.3). Catalysed by phosphoglycerate kinase: OKW85_04005.
Step 3: 3-Phospho-D-glyceroyl phosphate <=> D-Glyceraldehyde 3-phosphate. D-Glyceraldehyde 3-phosphate + Orthophosphate + NAD+ <=> 3-Phospho-D-glyceroyl phosphate + NADH + H+ (R01061, EC 1.2.1.12). Catalysed by glyceraldehyde 3-phosphate dehydrogenase (phosphorylating): gap (OKW85_04000).
Step 4: D-Glyceraldehyde 3-phosphate <=> Glycerone phosphate (R01015, EC 5.3.1.1). Catalysed by triosephosphate isomerase (TIM): tpiA (OKW85_04010).
Step 5: D-Glyceraldehyde 3-phosphate + Glycerone phosphate <=> D-Fructose 1,6-bisphosphate. D-Fructose 1,6-bisphosphate <=> Glycerone phosphate + D-Glyceraldehyde 3-phosphate (R01068, EC 4.1.2.13). Catalysed by fructose-bisphosphate aldolase, class II: fba (OKW85_03680).
Step 6: D-Fructose 1,6-bisphosphate <=> D-Fructose 6-phosphate. D-Fructose 1,6-bisphosphate + H2O <=> D-Fructose 6-phosphate + Orthophosphate (R00762, EC 3.1.3.11). Catalysed by fructose-1,6-bisphosphatase II: glpX (OKW85_06905).
Step 7: D-Fructose 6-phosphate + D-Glyceraldehyde 3-phosphate <=> D-Erythrose 4-phosphate + D-Xylulose 5-phosphate. Reaction R01067 (OKW85_05460, OKW85_05465), as in step 1 of module M00007.
Step 8: D-Erythrose 4-phosphate + Glycerone phosphate <=> Sedoheptulose 1,7-bisphosphate. Sedoheptulose 1,7-bisphosphate <=> Glycerone phosphate + D-Erythrose 4-phosphate (R01829, EC 4.1.2.13). Catalysed by fructose-bisphosphate aldolase, class II: fba.
Step 9: From the product of step 7: D-Erythrose 4-phosphate + D-Fructose 6-phosphate <=> Sedoheptulose 7-phosphate + D-Glyceraldehyde 3-phosphate. Reaction R08575 (fsa), as in step 2 of module M00007.
Step 10: From the product of step 8: Sedoheptulose 1,7-bisphosphate <=> Sedoheptulose 7-phosphate. Reaction R01845. No gene is listed for this step.
Step 11: Sedoheptulose 7-phosphate + D-Glyceraldehyde 3-phosphate <=> D-Ribose 5-phosphate + D-Xylulose 5-phosphate. Reaction R01641 (OKW85_05460, OKW85_05465), as in step 3 of module M00007.
Step 12: D-Ribose 5-phosphate <=> D-Ribulose 5-phosphate. Reaction R01056 (rpiB), as in step 5 of module M00007.
Step 13: From the product of step 11: D-Xylulose 5-phosphate <=> D-Ribulose 5-phosphate. Reaction R01529 (rpe), as in step 4 of module M00007.
Step 14: D-Ribulose 5-phosphate <=> D-Ribulose 1,5-bisphosphate. Reaction R01523. No gene is listed for this step.

[Pentose phosphate pathway (Pentose phosphate cycle) (module M00004, partly present)]
Step 1: beta-D-Glucose 6-phosphate <=> D-Glucono-1,5-lactone 6-phosphate. Reaction R02736 or R10907. No gene is listed for this step.
Step 2: D-Glucono-1,5-lactone 6-phosphate <=> 6-Phospho-D-gluconate. D-Glucono-1,5-lactone 6-phosphate + H2O <=> 6-Phospho-D-gluconate (R02035, EC 3.1.1.31). Catalysed by 6-phosphogluconolactonase: pgl (OKW85_07510).
Step 3: 6-Phospho-D-gluconate <=> D-Ribulose 5-phosphate. Reaction R01528 or R10221. No gene is listed for this step.
Step 4: D-Ribulose 5-phosphate <=> D-Xylulose 5-phosphate. Reaction R01529 (rpe), as in step 4 of module M00007.
Step 5: From the product of step 3: D-Ribulose 5-phosphate <=> D-Ribose 5-phosphate. Reaction R01056 (rpiB), as in step 5 of module M00007.
Step 6: D-Ribose 5-phosphate + D-Xylulose 5-phosphate <=> Sedoheptulose 7-phosphate + D-Glyceraldehyde 3-phosphate. Reaction R01641 (OKW85_05460, OKW85_05465), as in step 3 of module M00007.
Step 7: Sedoheptulose 7-phosphate + D-Glyceraldehyde 3-phosphate <=> D-Erythrose 4-phosphate + D-Fructose 6-phosphate. Reaction R08575 (fsa), as in step 2 of module M00007.
Step 8: D-Erythrose 4-phosphate + D-Xylulose 5-phosphate <=> D-Fructose 6-phosphate + D-Glyceraldehyde 3-phosphate. Reaction R01067 (OKW85_05460, OKW85_05465), as in step 1 of module M00007.
Step 9: D-Fructose 6-phosphate <=> alpha-D-Glucose 6-phosphate. alpha-D-Glucose 6-phosphate <=> D-Fructose 6-phosphate (R13199, EC 5.3.1.9). Catalysed by glucose-6-phosphate isomerase: OKW85_06185.
Step 10: alpha-D-Glucose 6-phosphate <=> beta-D-Glucose 6-phosphate (R02739, EC 5.3.1.9). Catalysed by glucose-6-phosphate isomerase: OKW85_06185.

[Reductive acetyl-CoA pathway (Wood-Ljungdahl pathway) (module M00377, partly present)]
Step 1: CO2 <=> CO. CO + H2O + 2 Oxidized ferredoxin <=> CO2 + 2 Reduced ferredoxin + 2 H+ (R07157, EC 1.2.7.4). Catalysed by anaerobic carbon-monoxide dehydrogenase catalytic subunit: cooS (OKW85_01120).
Step 2: From the substrate of step 1: CO2 <=> Formate. Reaction R00134 or R12754. No gene is listed for this step.
Step 3: Formate + Tetrahydrofolate <=> 10-Formyltetrahydrofolate. Tetrahydrofolate + Formate + ATP <=> ADP + Orthophosphate + 10-Formyltetrahydrofolate (R00943, EC 6.3.4.3). Catalysed by formate--tetrahydrofolate ligase: OKW85_02860.
Step 4: 10-Formyltetrahydrofolate <=> 5,10-Methenyltetrahydrofolate. 5,10-Methenyltetrahydrofolate + H2O <=> 10-Formyltetrahydrofolate + H+ (R01655, EC 3.5.4.9). Catalysed by methylenetetrahydrofolate dehydrogenase (NADP+) / methenyltetrahydrofolate cyclohydrolase: OKW85_07930.
Step 5: 5,10-Methenyltetrahydrofolate <=> 5,10-Methylenetetrahydrofolate. 5,10-Methylenetetrahydrofolate + NADP+ <=> 5,10-Methenyltetrahydrofolate + NADPH (R01220, EC 1.5.1.5). Catalysed by methylenetetrahydrofolate dehydrogenase (NADP+) / methenyltetrahydrofolate cyclohydrolase: OKW85_07930.
Step 6: 5,10-Methylenetetrahydrofolate <=> 5-Methyltetrahydrofolate. 5-Methyltetrahydrofolate + NAD+ <=> 5,10-Methylenetetrahydrofolate + NADH + H+ (R07168, EC 1.5.1.54). Catalysed by methylenetetrahydrofolate reductase (NADH): OKW85_10055.
Step 7: CO + 5-Methyltetrahydrofolate <=> Tetrahydrofolate + Acetyl-CoA. Reaction R02289 then R08433 or R10243. No gene is listed for this step.

[Dissimilatory nitrate reduction, nitrate => ammonia (module M00530, partly present)]
Step 1: Nitrate <=> Nitrite. Nitrite + Acceptor + H2O <=> Nitrate + Reduced acceptor (R00798, EC 1.7.99.-). Catalysed by nitrate reductase / nitrite oxidoreductase, alpha subunit: OKW85_01195; nitrate reductase / nitrite oxidoreductase, beta subunit: narH (OKW85_01200); nitrate reductase gamma subunit: narI (OKW85_01210). Alternatively: Nitrate + Hydroquinone <=> Nitrite + Quinone + H2O (R09497, EC 1.7.5.1). Catalysed by nitrate reductase / nitrite oxidoreductase, alpha subunit: OKW85_01195; nitrate reductase / nitrite oxidoreductase, beta subunit: narH; nitrate reductase gamma subunit: narI.
Step 2: Nitrite <=> Ammonia. Reaction R00787 or R05712. No gene is listed for this step.

[Further reactions]
* (S)-Methylmalonyl-CoA <=> (R)-Methylmalonyl-CoA. (R)-Methylmalonyl-CoA <=> (S)-Methylmalonyl-CoA (R02765, EC 5.1.99.1). Catalysed by methylmalonyl-CoA/ethylmalonyl-CoA epimerase: mce (OKW85_03085).
* (R)-Methylmalonyl-CoA <=> Succinyl-CoA (R00833, EC 5.4.99.2). Catalysed by methylmalonyl-CoA mutase: scpA (OKW85_09630), OKW85_09635; methylmalonyl-CoA mutase, N-terminal domain: OKW85_03070; methylmalonyl-CoA mutase, C-terminal domain: OKW85_03075.
* Succinate <=> Fumarate. Quinone + Succinate <=> Hydroquinone + Fumarate (R02164, EC 1.3.5.1). Catalysed by succinate dehydrogenase iron-sulfur subunit: OKW85_09345; succinate dehydrogenase cytochrome b subunit: OKW85_09340.
* Fumarate <=> (S)-Malate. (S)-Malate <=> Fumarate + H2O (R01082, EC 4.2.1.2). Catalysed by fumarate hydratase subunit alpha: OKW85_07980; fumarate hydratase subunit beta: OKW85_07975; fumarate hydratase, class II: OKW85_08840.
* Acetoacetyl-CoA <=> Acetyl-CoA. 2 Acetyl-CoA <=> CoA + Acetoacetyl-CoA (R00238, EC 2.3.1.9). Catalysed by acetyl-CoA C-acetyltransferase: OKW85_06220.
* 2-Hydroxymuconate <=> gamma-Oxalocrotonate (R03966, EC 5.3.2.6). Catalysed by 4-oxalocrotonate tautomerase: OKW85_04185.
* 2-Hydroxy-5-methyl-cis,cis-muconate <=> 2-Oxo-5-methyl-cis-muconate (R05389, EC 5.3.2.6). Catalysed by 4-oxalocrotonate tautomerase: OKW85_04185.
* Acetyl-CoA <=> Pyruvate. 2 Reduced ferredoxin + Acetyl-CoA + CO2 + 2 H+ <=> 2 Oxidized ferredoxin + Pyruvate + CoA (R01196, EC 1.2.7.1, 1.2.7.11). Catalysed by 2-oxoglutarate/2-oxoacid ferredoxin oxidoreductase subunit alpha: OKW85_07615; 2-oxoglutarate/2-oxoacid ferredoxin oxidoreductase subunit beta: OKW85_07610; pyruvate-ferredoxin/flavodoxin oxidoreductase: nifJ (OKW85_07280).
* Acetyl-CoA <=> Pyruvate. Pyruvate + CoA + Oxidized flavodoxin <=> Acetyl-CoA + CO2 + Reduced flavodoxin (R10866, EC 1.2.8.1). Catalysed by pyruvate-ferredoxin/flavodoxin oxidoreductase: nifJ.
* Pyruvate <=> Phosphoenolpyruvate. ATP + Pyruvate + H2O <=> AMP + Phosphoenolpyruvate + Orthophosphate (R00199, EC 2.7.9.2). Catalysed by pyruvate, water dikinase: ppsA (OKW85_04155).
* Pyruvate <=> Oxaloacetate. ATP + Pyruvate + HCO3- <=> ADP + Orthophosphate + Oxaloacetate (R00344, EC 6.4.1.1). Catalysed by pyruvate carboxylase: OKW85_05730.
* Succinyl-CoA <=> 2-Oxoglutarate. 2 Reduced ferredoxin + Succinyl-CoA + CO2 + 2 H+ <=> 2 Oxidized ferredoxin + 2-Oxoglutarate + CoA (R01197, EC 1.2.7.11, 1.2.7.3). Catalysed by 2-oxoglutarate/2-oxoacid ferredoxin oxidoreductase subunit alpha: OKW85_07615; 2-oxoglutarate/2-oxoacid ferredoxin oxidoreductase subunit beta: OKW85_07610.
* Isocitrate <=> cis-Aconitate. Isocitrate <=> cis-Aconitate + H2O (R01900, EC 4.2.1.3). Catalysed by aconitate hydratase: OKW85_00870.
* cis-Aconitate <=> Citrate. Citrate <=> cis-Aconitate + H2O (R01325, EC 4.2.1.3). Catalysed by aconitate hydratase: OKW85_00870.
* (2S)-Ethylmalonyl-CoA <=> (2R)-Ethylmalonyl-CoA (R09979, EC 5.1.99.1). Catalysed by methylmalonyl-CoA/ethylmalonyl-CoA epimerase: mce.
* 2-Oxoglutarate <=> L-Glutamate. L-Glutamate + NADP+ + H2O <=> 2-Oxoglutarate + Ammonia + NADPH + H+ (R00248, EC 1.4.1.13, 1.4.1.3). Catalysed by glutamate dehydrogenase (NAD(P)+): OKW85_08105; glutamate synthase (NADPH) large chain: gltB (OKW85_08730); glutamate synthase (NADPH) small chain: OKW85_09410.
* L-Lysine <=> D-Lysine (R00460, EC 5.1.1.10). Catalysed by amino-acid racemase: OKW85_01570.
* Glycine <=> L-Serine. 5,10-Methylenetetrahydrofolate + Glycine + H2O <=> Tetrahydrofolate + L-Serine (R00945, EC 2.1.2.1). Catalysed by glycine hydroxymethyltransferase: OKW85_03985.
* Hydroxypyruvate <=> D-Glycerate. D-Glycerate + NAD+ <=> Hydroxypyruvate + NADH + H+ (R01388, EC 1.1.1.26). Catalysed by glyoxylate reductase: OKW85_02920.
* 2-Phospho-D-glycerate <=> Phosphoenolpyruvate. 2-Phospho-D-glycerate <=> Phosphoenolpyruvate + H2O (R00658, EC 4.2.1.11). Catalysed by enolase 1/2/3: eno (OKW85_04020).
* (2R)-3-Sulfolactate <=> 3-Sulfopyruvate. (2R)-3-Sulfolactate + NAD+ <=> 3-Sulfopyruvate + NADH + H+ (R07136, EC 1.1.1.337). Catalysed by L-2-hydroxycarboxylate dehydrogenase (NAD+): OKW85_08395.
* L-Aspartate <=> 4-Phospho-L-aspartate. ATP + L-Aspartate <=> ADP + 4-Phospho-L-aspartate (R00480, EC 2.7.2.4). Catalysed by aspartate kinase: OKW85_03810.
* 4-Phospho-L-aspartate <=> L-Aspartate 4-semialdehyde. L-Aspartate 4-semialdehyde + Orthophosphate + NADP+ <=> 4-Phospho-L-aspartate + NADPH + H+ (R02291, EC 1.2.1.11). Catalysed by aspartate-semialdehyde dehydrogenase: OKW85_04820.
* Ascorbate <=> L-Ascorbate 6-phosphate. Protein N(pi)-phospho-L-histidine + Ascorbate <=> Protein histidine + L-Ascorbate 6-phosphate (R07671, EC 2.7.1.194). Catalysed by ascorbate PTS system EIIA or EIIAB component: OKW85_02545; ascorbate PTS system EIIB component: OKW85_02550; ascorbate PTS system EIIC component: OKW85_02555.
* D-Fructose 6-phosphate <=> D-Fructose 1,6-bisphosphate. ATP + D-Fructose 6-phosphate <=> ADP + D-Fructose 1,6-bisphosphate (R00756, EC 2.7.1.11). Catalysed by 6-phosphofructokinase 1: OKW85_04090.
* Oxaloacetate <=> Phosphoenolpyruvate. ATP + Oxaloacetate <=> ADP + Phosphoenolpyruvate + CO2 (R00341, EC 4.1.1.49). Catalysed by phosphoenolpyruvate carboxykinase (ATP): OKW85_01110.
* Sulfite <=> Hydrogen sulfide. Hydrogen sulfide + 6 Oxidized ferredoxin + 3 H2O <=> Sulfite + 6 Reduced ferredoxin + 6 H+ (R00859, EC 1.8.7.1). Catalysed by sulfite reductase (ferredoxin): OKW85_08795.
* Nitric oxide <=> Nitrous oxide. 2 Nitric oxide + 2 Ferrocytochrome c + 2 H+ <=> Nitrous oxide + 2 Ferricytochrome c + H2O (R00294, EC 1.7.2.5). Catalysed by nitric oxide reductase subunit B: OKW85_07875.
* Acetaldehyde <=> Acetate. Acetaldehyde + NAD+ + H2O <=> Acetate + NADH + H+ (R00710, EC 1.2.1.3). Catalysed by aldehyde dehydrogenase (NAD+): OKW85_07240.
* Ethylene glycol <=> Glycolaldehyde. Ethylene glycol + NAD+ <=> Glycolaldehyde + NADH + H+ (R01781, EC 1.1.1.77). Catalysed by lactaldehyde reductase: fucO (OKW85_09680).
* Glycolate <=> Glyoxylate. Glycolate + NAD+ <=> Glyoxylate + NADH + H+ (R00717, EC 1.1.1.26). Catalysed by glyoxylate reductase: OKW85_02920.
* Succinate <=> Succinyl-CoA. Succinyl-CoA + Acetate <=> Acetyl-CoA + Succinate (R10343, EC 2.8.3.18). Catalysed by succinyl-CoA:acetate CoA-transferase: OKW85_03065.
* Pyruvate <=> Phosphoenolpyruvate. ATP + Pyruvate <=> ADP + Phosphoenolpyruvate (R00200, EC 2.7.1.40). Catalysed by pyruvate kinase: pyk (OKW85_07350).
* Pyruvate <=> Acetyl-CoA. Acetyl-CoA + Formate <=> CoA + Pyruvate (R00212, EC 2.3.1.54). Catalysed by formate C-acetyltransferase: pflB (OKW85_01365).
* L-Glutamate <=> L-Glutamine. 2 L-Glutamate + NADP+ <=> L-Glutamine + 2-Oxoglutarate + NADPH + H+ (R00114, EC 1.4.1.13). Catalysed by glutamate synthase (NADPH) large chain: gltB; glutamate synthase (NADPH) small chain: OKW85_09410.
* L-Glutamate <=> 2-Oxoglutarate. L-Glutamate + NAD+ + H2O <=> 2-Oxoglutarate + Ammonia + NADH + H+ (R00243, EC 1.4.1.3). Catalysed by glutamate dehydrogenase (NAD(P)+): OKW85_08105.
* L-Glutamate <=> L-Glutamyl-tRNA(Glu). tRNA(Glu) + L-Glutamate + ATP <=> L-Glutamyl-tRNA(Glu) + Diphosphate + AMP (R05578, EC 6.1.1.17). Catalysed by glutamyl-tRNA synthetase: gluQRS (OKW85_03825).
* L-Glutamyl-tRNA(Glu) <=> (S)-4-Amino-5-oxopentanoate. L-Glutamyl-tRNA(Glu) + NADPH + H+ <=> (S)-4-Amino-5-oxopentanoate + tRNA(Glu) + NADP+ (R04109, EC 1.2.1.70). Catalysed by glutamyl-tRNA reductase: hemA (OKW85_07405).
* (S)-4-Amino-5-oxopentanoate <=> 5-Aminolevulinate. 5-Aminolevulinate <=> (S)-4-Amino-5-oxopentanoate (R02272, EC 5.4.3.8). Catalysed by glutamate-1-semialdehyde 2,1-aminomutase: hemL (OKW85_07385).
* 5-Aminolevulinate <=> Porphobilinogen. 2 5-Aminolevulinate <=> Porphobilinogen + 2 H2O (R00036, EC 4.2.1.24). Catalysed by porphobilinogen synthase: hemB (OKW85_07390).
* Porphobilinogen <=> Hydroxymethylbilane. 4 Porphobilinogen + H2O <=> Hydroxymethylbilane + 4 Ammonia (R00084, EC 2.5.1.61). Catalysed by hydroxymethylbilane synthase: hemC (OKW85_07400).
* Hydroxymethylbilane <=> Uroporphyrinogen III. Hydroxymethylbilane <=> Uroporphyrinogen III + H2O (R03165, EC 4.2.1.75). Catalysed by uroporphyrinogen III methyltransferase / synthase: cobA (OKW85_07395).
* Uroporphyrinogen III <=> Precorrin 2. 2 S-Adenosyl-L-methionine + Uroporphyrinogen III <=> 2 S-Adenosyl-L-homocysteine + Precorrin 2 (R03194, EC 2.1.1.107). Catalysed by uroporphyrinogen III methyltransferase / synthase: cobA.
* D-Ribose 5-phosphate <=> 5-Phospho-alpha-D-ribose 1-diphosphate. ATP + D-Ribose 5-phosphate <=> AMP + 5-Phospho-alpha-D-ribose 1-diphosphate (R01049, EC 2.7.6.1). Catalysed by ribose-phosphate pyrophosphokinase: OKW85_06440.
* Glutaconyl-1-CoA <=> Crotonoyl-CoA. Glutaconyl-1-CoA <=> Crotonoyl-CoA + CO2 (R03028, EC 1.3.8.6, 7.2.4.5). Catalysed by carboxybiotin decarboxylase: OKW85_03110; glutaconyl-CoA/methylmalonyl-CoA decarboxylase subunit gamma: OKW85_03105; glutaconyl-CoA/methylmalonyl-CoA decarboxylase subunit delta: OKW85_03095.
* D-Lysine <=> 6-Amino-2-oxohexanoate. D-Lysine + 2-Oxo acid <=> 6-Amino-2-oxohexanoate + D-Amino acid (R02851, EC 2.6.1.21). Catalysed by D-alanine transaminase: OKW85_02220.
* L-Serine <=> O-Acetyl-L-serine. L-Serine + Acetyl-CoA <=> O-Acetyl-L-serine + CoA (R00586, EC 2.3.1.30). Catalysed by serine O-acetyltransferase: OKW85_00795.
* Hydrogen sulfide + O-Acetyl-L-serine <=> Acetate + L-Cysteine. O-Acetyl-L-serine + Hydrogen sulfide <=> L-Cysteine + Acetate (R00897, EC 2.5.1.47). Catalysed by cysteine synthase: cysK (OKW85_00790), cysK (OKW85_08300).
* L-Serine <=> 5,10-Methylenetetrahydromethanopterin. L-Serine + 5,6,7,8-Tetrahydromethanopterin <=> 5,10-Methylenetetrahydromethanopterin + Glycine + H2O (R09099, EC 2.1.2.1). Catalysed by glycine hydroxymethyltransferase: OKW85_03985.
* 2-Phospho-D-glycerate <=> 3-Phospho-D-glycerate (R01518, EC 5.4.2.12). Catalysed by 2,3-bisphosphoglycerate-independent phosphoglycerate mutase: gpmI (OKW85_04015).
* alpha-D-Glucose 6-phosphate <=> beta-D-Fructose 6-phosphate (R02740, EC 5.3.1.9). Catalysed by glucose-6-phosphate isomerase: OKW85_06185.
* Methylitaconate <=> 2,3-Dimethylmaleate (R03070, EC 5.3.3.6). Catalysed by methylitaconate Delta-isomerase: OKW85_00875.
* L-Aspartate 4-semialdehyde <=> (2S,4S)-4-Hydroxy-2,3,4,5-tetrahydrodipicolinate. L-Aspartate 4-semialdehyde + Pyruvate <=> (2S,4S)-4-Hydroxy-2,3,4,5-tetrahydrodipicolinate + H2O (R10147, EC 4.3.3.7). Catalysed by 4-hydroxy-tetrahydrodipicolinate synthase: dapA (OKW85_04815).
* Ammonia <=> L-Glutamine. ATP + L-Glutamate + Ammonia <=> ADP + Orthophosphate + L-Glutamine (R00253, EC 6.3.1.2). Catalysed by glutamine synthetase: OKW85_05015.
* 3'-Phosphoadenylyl sulfate <=> Adenylyl sulfate. 3'-Phosphoadenylyl sulfate + H2O <=> Adenylyl sulfate + Orthophosphate (R00508, EC 3.1.3.7). Catalysed by bifunctional oligoribonuclease and PAP phosphatase NrnA: OKW85_05550.
* O-Succinyl-L-homoserine + Hydrogen sulfide <=> L-Homocysteine + Succinate (R01288, EC 2.5.1.48). Catalysed by cystathionine gamma-synthase: OKW85_01420.
* Thiosulfate <=> Sulfite. Thiosulfate + Cyanide ion <=> Sulfite + Thiocyanate (R01931, EC 2.8.1.1). Catalysed by thiosulfate/3-mercaptopyruvate sulfurtransferase: OKW85_08130.
* Carbamoyl phosphate <=> Ammonia + CO2. ATP + Ammonia + HCO3- <=> ADP + Carbamoyl phosphate + H2O (R00150, EC 2.7.2.2). Catalysed by carbamate kinase: arcC (OKW85_02965).
* D-Glucose 1-phosphate <=> UDP-glucose. UTP + D-Glucose 1-phosphate <=> Diphosphate + UDP-glucose (R00289, EC 2.7.7.9). Catalysed by UTP--glucose-1-phosphate uridylyltransferase: galU (OKW85_06235).
* UDP-glucose <=> UDP-glucuronate. UDP-glucose + H2O + 2 NAD+ <=> UDP-glucuronate + 2 NADH + 2 H+ (R00286, EC 1.1.1.22). Catalysed by UDPglucose 6-dehydrogenase: OKW85_06060.
* D-Fructose 1-phosphate <=> Glycerone phosphate. D-Fructose 1-phosphate <=> Glycerone phosphate + D-Glyceraldehyde (R02568, EC 4.1.2.13). Catalysed by fructose-bisphosphate aldolase, class II: fba.
* D-Glucose 1-phosphate <=> alpha-D-Glucose 6-phosphate (R00959, EC 5.4.2.2). Catalysed by phosphoglucomutase: OKW85_08075.
* L-Homoserine <=> O-Phospho-L-homoserine. ATP + L-Homoserine <=> ADP + O-Phospho-L-homoserine (R01771, EC 2.7.1.39). Catalysed by homoserine kinase: thrB (OKW85_04965).
* O-Phospho-L-homoserine <=> L-Threonine. O-Phospho-L-homoserine + H2O <=> L-Threonine + Orthophosphate (R01466, EC 4.2.3.1). Catalysed by threonine synthase: thrC (OKW85_02900).
* L-Homoserine <=> L-Aspartate 4-semialdehyde. L-Homoserine + NAD+ <=> L-Aspartate 4-semialdehyde + NADH + H+ (R01773, EC 1.1.1.3). Catalysed by homoserine dehydrogenase: OKW85_04970.
* L-Homoserine <=> L-Aspartate 4-semialdehyde. L-Homoserine + NADP+ <=> L-Aspartate 4-semialdehyde + NADPH + H+ (R01775, EC 1.1.1.3). Catalysed by homoserine dehydrogenase: OKW85_04970.
* L-Homoserine <=> O-Succinyl-L-homoserine. Succinyl-CoA + L-Homoserine <=> CoA + O-Succinyl-L-homoserine (R01777, EC 2.3.1.46). Catalysed by homoserine O-succinyltransferase/O-acetyltransferase: metA (OKW85_01430).
* (S)-Lactate <=> Pyruvate. (S)-Lactate + NAD+ <=> Pyruvate + NADH + H+ (R00703, EC 1.1.1.27). Catalysed by L-lactate dehydrogenase: OKW85_07005.
* (S)-Lactate <=> (S)-Malate. (S)-Malate <=> (S)-Lactate + CO2 (R11074, EC 4.1.1.101). Catalysed by malolactic enzyme: OKW85_09600.
* LL-2,6-Diaminoheptanedioate <=> meso-2,6-Diaminoheptanedioate (R02735, EC 5.1.1.7). Catalysed by diaminopimelate epimerase: dapF (OKW85_08265).
* meso-2,6-Diaminoheptanedioate <=> L-Lysine. meso-2,6-Diaminoheptanedioate <=> L-Lysine + CO2 (R00451, EC 4.1.1.20). Catalysed by diaminopimelate decarboxylase: OKW85_04300.
* D-Fructose <=> D-Fructose 1-phosphate. Protein N(pi)-phospho-L-histidine + D-Fructose <=> Protein histidine + D-Fructose 1-phosphate (R03232, EC 2.7.1.202). Catalysed by fructose PTS system EIIBC or EIIC component: OKW85_08280.
* 2-Carboxy-2,5-dihydro-5-oxofuran-2-acetate <=> 2-Oxo-2,3-dihydrofuran-5-acetate. 2-Carboxy-2,5-dihydro-5-oxofuran-2-acetate <=> 2-Oxo-2,3-dihydrofuran-5-acetate + CO2 (R03470, EC 4.1.1.44). Catalysed by 4-carboxymuconolactone decarboxylase: OKW85_09700.
* D-Allose 6-phosphate <=> D-Allulose 6-phosphate (R09030, EC 5.3.1.6). Catalysed by ribose 5-phosphate isomerase B: rpiB.
* 2,3,4,5-Tetrahydrodipicolinate <=> (2S,4S)-4-Hydroxy-2,3,4,5-tetrahydrodipicolinate. 2,3,4,5-Tetrahydrodipicolinate + NAD+ + H2O <=> (2S,4S)-4-Hydroxy-2,3,4,5-tetrahydrodipicolinate + NADH + H+ (R04198, EC 1.17.1.8). Catalysed by 4-hydroxy-tetrahydrodipicolinate reductase: dapB (OKW85_04825).
* 2,3,4,5-Tetrahydrodipicolinate <=> (2S,4S)-4-Hydroxy-2,3,4,5-tetrahydrodipicolinate. 2,3,4,5-Tetrahydrodipicolinate + NADP+ + H2O <=> (2S,4S)-4-Hydroxy-2,3,4,5-tetrahydrodipicolinate + NADPH + H+ (R04199, EC 1.17.1.8). Catalysed by 4-hydroxy-tetrahydrodipicolinate reductase: dapB.
* N-Succinyl-LL-2,6-diaminoheptanedioate <=> N-Succinyl-2-L-amino-6-oxoheptanedioate. N-Succinyl-LL-2,6-diaminoheptanedioate + 2-Oxoglutarate <=> N-Succinyl-2-L-amino-6-oxoheptanedioate + L-Glutamate (R04475, EC 2.6.1.17). Catalysed by acetylornithine/N-succinyldiaminopimelate aminotransferase: OKW85_02765.
* Chloroacetaldehyde <=> Chloroacetic acid. Chloroacetaldehyde + NAD+ + H2O <=> Chloroacetic acid + NADH + H+ (R05286, EC 1.2.1.3). Catalysed by aldehyde dehydrogenase (NAD+): OKW85_07240.
* trans-3-Chloroallyl aldehyde <=> trans-3-Chloroacrylic acid. trans-3-Chloroallyl aldehyde + H2O <=> trans-3-Chloroacrylic acid + 2 H+ (R05237, EC 1.2.1.3). Catalysed by aldehyde dehydrogenase (NAD+): OKW85_07240.
* cis-3-Chloroallyl aldehyde <=> cis-3-Chloroacrylic acid. cis-3-Chloroallyl aldehyde + H2O <=> cis-3-Chloroacrylic acid + 2 H+ (R05238, EC 1.2.1.3). Catalysed by aldehyde dehydrogenase (NAD+): OKW85_07240.
* 2,4-Diamino-6-nitrotoluene <=> 2,4-Diamino-6-hydroxylaminotoluene (R08034, EC 1.12.99.6, 1.2.7.4). Catalysed by anaerobic carbon-monoxide dehydrogenase catalytic subunit: cooS; hydrogenase large subunit: OKW85_03410; hydrogenase small subunit: OKW85_03405.

[Modules complete in this genome]
* Pentose phosphate pathway, non-oxidative phase, fructose-6P => ribose-5P (M00007)
* Phosphate acetyltransferase-acetate kinase pathway, acetyl-CoA => acetate (M00579)
